Pathway: Pinene, camphor and geraniol degradation - Sphingobium sp. WTD-1
KEGG pathway spwt00907
Organism: Sphingobium sp. WTD-1 (Prokaryotes > Bacteria > Alphaproteobacteria > Sphingobium)
Projected from a reference pathway through KEGG orthologs, so not all of it need apply to this organism.
Only part of this genome's gene assignments is listed here.
Class: Metabolism > Metabolism of terpenoids and polyketides

Reactions:
7-Methyl-3-oxo-6-octenoyl-CoA => 5-Methylhex-4-enoyl-CoA. 7-Methyl-3-oxo-6-octenoyl-CoA + CoA <=> 5-Methylhex-4-enoyl-CoA + Acetyl-CoA (R08091, EC 2.3.1.16). Catalysed by acetyl-CoA acyltransferase: N6H05_05180, N6H05_16930, N6H05_26185, N6H05_26345.
(2E)-5-Methylhexa-2,4-dienoyl-CoA => 3-Hydroxy-5-methylhex-4-enoyl-CoA. (2E)-5-Methylhexa-2,4-dienoyl-CoA + H2O <=> 3-Hydroxy-5-methylhex-4-enoyl-CoA (R08093, EC 4.2.1.17). Catalysed by enoyl-CoA hydratase: N6H05_05425, N6H05_18345, N6H05_20030; 3-hydroxyacyl-CoA dehydrogenase / enoyl-CoA hydratase / 3-hydroxybutyryl-CoA epimerase: N6H05_03030, N6H05_18380.
3-Hydroxy-5-methylhex-4-enoyl-CoA => 5-Methyl-3-oxo-4-hexenoyl-CoA. 3-Hydroxy-5-methylhex-4-enoyl-CoA + NAD+ <=> 5-Methyl-3-oxo-4-hexenoyl-CoA + NADH + H+ (R08094, EC 1.1.1.35). Catalysed by 3-hydroxyacyl-CoA dehydrogenase / enoyl-CoA hydratase / 3-hydroxybutyryl-CoA epimerase: N6H05_03030, N6H05_18380.
5-Methyl-3-oxo-4-hexenoyl-CoA => 3-Methylcrotonyl-CoA. 5-Methyl-3-oxo-4-hexenoyl-CoA + CoA <=> 3-Methylcrotonyl-CoA + Acetyl-CoA (R08095, EC 2.3.1.16). Catalysed by acetyl-CoA acyltransferase: N6H05_05180, N6H05_16930, N6H05_26185, N6H05_26345.
cis-2-Methyl-5-isopropylhexa-2,5-dienoyl-CoA => 3-Hydroxy-2,6-dimethyl-5-methylene-heptanoyl-CoA. cis-2-Methyl-5-isopropylhexa-2,5-dienoyl-CoA + H2O <=> 3-Hydroxy-2,6-dimethyl-5-methylene-heptanoyl-CoA (R06411, EC 4.2.1.17). Catalysed by enoyl-CoA hydratase: N6H05_05425, N6H05_18345, N6H05_20030; 3-hydroxyacyl-CoA dehydrogenase / enoyl-CoA hydratase / 3-hydroxybutyryl-CoA epimerase: N6H05_03030, N6H05_18380.
trans-2-Methyl-5-isopropylhexa-2,5-dienoyl-CoA => 3-Hydroxy-2,6-dimethyl-5-methylene-heptanoyl-CoA. trans-2-Methyl-5-isopropylhexa-2,5-dienoyl-CoA + H2O <=> 3-Hydroxy-2,6-dimethyl-5-methylene-heptanoyl-CoA (R06412, EC 4.2.1.17). Catalysed by enoyl-CoA hydratase: N6H05_05425, N6H05_18345, N6H05_20030; 3-hydroxyacyl-CoA dehydrogenase / enoyl-CoA hydratase / 3-hydroxybutyryl-CoA epimerase: N6H05_03030, N6H05_18380.
